AGORA2 Cutibacterium acnes TypeIA2 P acn33: Others
Organism: Cutibacterium acnes TypeIA2 P acn33
4 reactions and 14 genes.

1. NADH:asparagusate oxidoreductase
   Asparagusate + H+ + NADH <=> 3-Mercapto-2-mercaptomethylpropanoate + NAD+  (cytosol)
   Genes: WP_002524688.1

2. NADPH protein-disulfide oxidoreductase
   NADP+ + Protein dithiol <=> H+ + NADPH + Protein disulfide  (cytosol)
   Genes: TIA2EST2_RS03895 or TIA2EST2_RS08060 or TIA2EST2_RS10220 or TIA2EST2_RS07455 or TIA2EST2_RS08760 or TIA2EST2_RS09180 or TIA2EST2_RS11175 or TIA2EST2_RS10175 or TIA2EST2_RS02180

3. triphosphoribosyl-dephospho-CoA synthase
   ATP + Dephospho-CoA + H+ <=> Adenine + 2-(5-triphosphoribosyl)-3-dephospho-CoA  (cytosol)
   Genes: TIA2EST2_RS10740 or WP_002514629.1 or TIA2EST2_RS04880

4. Peptide-methionine thioredoxin-disulfide S-oxidoreductase
   H2O + Peptide-L-methionine + Oxidized thioredoxin <=> Peptide-L-methionine (R)-S-oxide + Reduced thioredoxin  (cytosol)
   Genes: TIA2EST2_RS05230

Genes: WP_002524688.1, TIA2EST2_RS03895, TIA2EST2_RS08060, TIA2EST2_RS10220, TIA2EST2_RS07455, TIA2EST2_RS08760, TIA2EST2_RS09180, TIA2EST2_RS11175, TIA2EST2_RS10175, TIA2EST2_RS02180, TIA2EST2_RS10740, WP_002514629.1, TIA2EST2_RS04880, TIA2EST2_RS05230